De Novo Triacylglycerol Biosynthesis TG(10:0/i-15:0/i-15:0) (SMP0032169, PW033068)

Organism: Homo sapiens
Category: Metabolic

Summary
A triglyceride (TG, triacylglycerol, TAG, or triacylglyceride) is an ester derived from glycerol and three fatty acids. Triglycerides are the main constituents of body fat in humans and other animals, as well as vegetable fat. They are also present in the blood to enable the bidirectional transference of adipose fat and blood glucose from the liver, and are a major component of human skin oils. (Wikipedia) De novo biosynthesis of triglycerides is also known as the phosphatidic acid pathway, and it is mainly associated with the liver and adipose tissue. All membrane-localized enzymes are coloured dark green in the image. First, dihydroxyacetone phosphate (or glycerone phosphate) from glycolysis is used by the cytosolic enzyme glycerol-3-phosphate dehydrogenase [NAD(+)] to synthesize sn-glycerol 3-phosphate. Second, the mitochondrial outer membrane enzyme glycerol-3-phosphate acyltransferase esterifies an acyl-group to the sn-1 position of sn-glycerol 3-phosphate to form 1-acyl-sn-glycerol 3-phosphate (lysophosphatidic acid or LPA). The next three steps are localized to the endoplasmic reticulum membrane. The enzyme 1-acyl-sn-glycerol-3-phosphate acyltransferase converts LPA into phosphatidic acid (1,2-diacyl-sn-glycerol 3-phosphate) by esterifying an acyl-group to the sn-2 position of the glycerol backbone. Next, magnesium-dependent phosphatidate phosphatase catalyzes the conversion of phosphatidic acid into diacylglycerol. Last, the enzyme diacylglycerol O-acyltransferase synthesizes triacylglycerol from diacylglycerol and a fatty acyl-CoA.

Reactions
1. NADH + Dihydroxyacetone phosphate + Hydrogen Ion => NAD + Glycerol 3-phosphate; enzyme: Glycerol-3-phosphate dehydrogenase [NAD(+)], cytoplasmic (GPD1)
2. Decanoyl-CoA + Glycerol 3-phosphate => Coenzyme A + LPA(10:0/0:0); enzyme: Glycerol-3-phosphate acyltransferase 1, mitochondrial (GPAM)
3. Isopentadecanoyl-CoA + LPA(10:0/0:0) => Coenzyme A + PA(10:0/i-15:0); enzyme: 1-acyl-sn-glycerol-3-phosphate acyltransferase alpha (AGPAT1)
4. Water + PA(10:0/i-15:0) => DG(10:0/i-15:0/0:0) + Phosphate; enzyme: Phosphatidate phosphatase LPIN1 (LPIN1)
5. DG(10:0/i-15:0/0:0) + Isopentadecanoyl-CoA => Coenzyme A + TG(10:0/i-15:0/i-15:0); enzyme: Diacylglycerol O-acyltransferase 1 (DGAT1)

Linked pathways
Glycolysis via Dihydroxyacetone phosphate

Proteins
Glycerol-3-phosphate acyltransferase 1, mitochondrial (GPAM, Q9HCL2); Glycerol-3-phosphate dehydrogenase [NAD(+)], cytoplasmic (GPD1, P21695); 1-acyl-sn-glycerol-3-phosphate acyltransferase alpha (AGPAT1, Q99943); Diacylglycerol O-acyltransferase 1 (DGAT1, O75907); Phosphatidate phosphatase LPIN1 (LPIN1, Q14693)

Metabolites
Coenzyme A; DG(10:0/i-15:0/0:0); Decanoyl-CoA; Dihydroxyacetone phosphate; Glycerol 3-phosphate; Hydrogen Ion; Isopentadecanoyl-CoA; LPA(10:0/0:0); NAD; NADH; PA(10:0/i-15:0); Phosphate; TG(10:0/i-15:0/i-15:0); Water

References
PMID 18238778, PMID 21873652, PMID 16214399, PMID 8944226, PMID 24549054, PMID 7772607, PMID 14702039, PMID 17974005